Reactions with no subsystem in an organism or community that the file does not name
Subsystem of Pseudomonas_E_yamanorum_MAG_01_testmultiplegenomes (TheMEMOLab/SalmonMicrobialGenomeAtlas_SMGA), a genome-scale metabolic model of an organism or community that the file does not name. It holds 19 reactions and 18 genes.

- ADP [cytosol] + 4 proton [extracellular space] + hydrogenphosphate [cytosol] <-> ATP [cytosol] + Water [cytosol] + 3 proton [cytosol]. ATP synthase (four protons for one ATP) (EC 3.6.3.14), encoded by Pseudomonas_E_yamanorum_MAG_01__testmultiplegenomes.RAST.CDS.2310 or Pseudomonas_E_yamanorum_MAG_01__testmultiplegenomes.RAST.CDS.2312 or Pseudomonas_E_yamanorum_MAG_01__testmultiplegenomes.RAST.CDS.2311.
- 2 Ferrocytochrome C + 2 proton + 0.5 O2 -> 2 Ferricytochrome c + Water in the cytosol. cytochrome-c oxidase (2 protons), encoded by Pseudomonas_E_yamanorum_MAG_01__testmultiplegenomes.RAST.CDS.2817.
- 2 proton [cytosol] + 0.5 O2 [cytosol] + Ubiquinol-8 [cytosol] -> Water [cytosol] + 2 proton [extracellular space] + Ubiquinone-8 [cytosol]. cytochrome oxidase bd (ubiquinol-8: 2 protons), encoded by (Pseudomonas_E_yamanorum_MAG_01__testmultiplegenomes.RAST.CDS.316 and Pseudomonas_E_yamanorum_MAG_01__testmultiplegenomes.RAST.CDS.317) or Pseudomonas_E_yamanorum_MAG_01__testmultiplegenomes.RAST.CDS.1943.
- 2 proton [cytosol] + Menaquinol 8 [cytosol] + 0.5 O2 [cytosol] -> Water [cytosol] + 2 proton [extracellular space] + Menaquinone 8 [cytosol]. cytochrome oxidase bd (menaquinol-8: 2 protons), encoded by Pseudomonas_E_yamanorum_MAG_01__testmultiplegenomes.RAST.CDS.1943 or Pseudomonas_E_yamanorum_MAG_01__testmultiplegenomes.RAST.CDS.317 or Pseudomonas_E_yamanorum_MAG_01__testmultiplegenomes.RAST.CDS.316.
- 0.00280616 10-Formyltetrahydrofolate + 0.00280616 2-Demethylmenaquinone 8 + 0.00280616 5-Methyltetrahydrofolate + 0.00280616 acyl carrier protein + 0.0250106 Peptidoglycan polymer (n subunits) + 0.00280616 Adenosylcobalamin + 0.427934 L-alanine + 0.00280616 S-Adenosyl-L-methionine + 0.246697 L-arginine + 0.200831 L-asparagine + 0.200831 L-aspartate + 40.1102 ATP + 0.00280616 Biotin + 0.00280616 calcium(2+) + 0.00280616 Chloride + 0.0311453 cardiolipin (tetraoctadecanoyl, n-C18:0) + 0.00280616 Coenzyme A + 0.00280616 Co2+ + 0.0250106 core oligosaccharide lipid A + 0.0841036 CTP + 0.00280616 Cu2+ + 0.0761465 L-cysteine + 0.0127191 dATP + 0.0193189 dCTP + 0.0193189 dGTP + DNA replication + 0.0127191 dTTP + 0.00280616 Flavin adenine dinucleotide oxidized + 0.00280616 Fe2+ + 0.00280616 Fe3+ + 0.00280616 FMN + 0.219088 L-glutamine + 0.219088 L-glutamate + 0.50987 Glycine + 0.00280616 Reduced glutathione + 0.135407 GTP + 35.5403 Water + 0.0792636 L-histidine + 0.241799 L-isoleucine + 0.00280616 potassium + 0.375389 L-leucine + 0.285438 L-lysine + 0.127801 L-methionine + 0.00280616 magnesium + 0.00280616 Mn2+ + 0.00280616 Menaquinone 8 + 0.00280616 Nicotinamide adenine dinucleotide + 0.00280616 Nicotinamide adenine dinucleotide phosphate + 0.0311453 phosphatidylethanolamine (dioctadecanoyl, n-C18:0) + 0.0311453 Phosphatidylglycerol (dioctadecanoyl, n-C18:0) + 0.154519 L-phenylalanine + 0.00280616 Protoheme + 0.184355 L-proline + Protein biosynthesis + 0.00280616 Putrescine + 0.00280616 Pyridoxal 5-phosphate + 0.00280616 Ubiquinone-8 + 0.00280616 Riboflavin + RNA transcription + 0.179456 L-serine + 0.00280616 Siroheme + 0.00280616 sulfate + 0.00280616 Spermidine + 0.00280616 5,6,7,8-Tetrahydrofolate + 0.00280616 Thiamine diphosphate + 0.211073 L-threonine + 0.0472019 L-tryptophan + 0.120677 L-tyrosine + 0.00280616 UDP-N-acetyl-alpha-D-glucosamine(2-) + 0.0250106 Undecaprenyl diphosphate + 0.0908319 UTP + 0.352233 L-valine + 0.00280616 Zinc -> 0.0250106 Peptidoglycan polymer (n-1 subunits) + 40 ADP + 0.00280616 apoprotein + Produced biomass + 0.00280616 Cobinamide + 0.00280616 5,6-Dimethylbenzimidazole + 40 proton + 39.9972 hydrogenphosphate + 0.484594 Diphosphate in the cytosol. bio1, no gene assigned.
- 3 (2,3-Dihydroxybenzoyl)adenylate + 3 L-seryl-AMP -> 6 AMP + Enterochelin + 9 proton in the cytosol. enterochelin synthase, encoded by Pseudomonas_E_yamanorum_MAG_01__testmultiplegenomes.RAST.CDS.971.
- Reduced FMN + Isethionic acid + O2 -> FMN + glycolaldehyde + Water + proton + Sulfite in the cytosol. FMNH2-dependent monooxygenase (EC 1.14.14.5), encoded by Pseudomonas_E_yamanorum_MAG_01__testmultiplegenomes.RAST.CDS.3088.
- Reduced FMN + methanesulfonate + O2 -> formaldehyde + FMN + Water + proton + Sulfite in the cytosol. FMNH2-dependent monooxygenase (methanesulfonate) (EC 1.14.14.34, 1.14.14.5, 1.14.14.), encoded by Pseudomonas_E_yamanorum_MAG_01__testmultiplegenomes.RAST.CDS.3088.
- ethanesulfonate + Reduced FMN + O2 -> Acetaldehyde + FMN + Water + proton + Sulfite in the cytosol. FMNH2-dependent monooxygenase (ethanesulfonate), encoded by Pseudomonas_E_yamanorum_MAG_01__testmultiplegenomes.RAST.CDS.3088.
- butanesulfonate + Reduced FMN + O2 -> Butanal + FMN + Water + proton + Sulfite in the cytosol. FMNH2-dependent monooxygenase (butanesulfonate) (EC 1.14.14.5), encoded by Pseudomonas_E_yamanorum_MAG_01__testmultiplegenomes.RAST.CDS.3088.
- Reduced FMN + O2 + sulfoacetate -> FMN + glyoxylate + Water + proton + Sulfite in the cytosol. FMNH2-dependent monooxygenase (sulfoacetate), encoded by Pseudomonas_E_yamanorum_MAG_01__testmultiplegenomes.RAST.CDS.3088.
- Reduced ferredoxin + Nicotinamide adenine dinucleotide phosphate <-> Oxidized ferredoxin + proton + Nicotinamide adenine dinucleotide phosphate - reduced in the cytosol. ferredoxin oxidoreductase, encoded by Pseudomonas_E_yamanorum_MAG_01__testmultiplegenomes.RAST.CDS.1195.
- proton + Nicotinamide adenine dinucleotide - reduced + Ubiquinone-8 -> Nicotinamide adenine dinucleotide + Ubiquinol-8 in the cytosol. NADH dehydrogenase (ubiquinone-8 ), encoded by Pseudomonas_E_yamanorum_MAG_01__testmultiplegenomes.RAST.CDS.112 or Pseudomonas_E_yamanorum_MAG_01__testmultiplegenomes.RAST.CDS.1762 or Pseudomonas_E_yamanorum_MAG_01__testmultiplegenomes.RAST.CDS.3075 or Pseudomonas_E_yamanorum_MAG_01__testmultiplegenomes.RAST.CDS.140.
- 2 proton [cytosol] + Nitrate [cytosol] + Ubiquinol-8 [cytosol] -> Water [cytosol] + 2 proton [extracellular space] + Nitrite [cytosol] + Ubiquinone-8 [cytosol]. Nitrate reductase (Ubiquinol-8), encoded by Pseudomonas_E_yamanorum_MAG_01__testmultiplegenomes.RAST.CDS.3274.
- 5 proton + 3 Nicotinamide adenine dinucleotide - reduced + Nitrite -> 2 Water + 3 Nicotinamide adenine dinucleotide + Ammonium in the cytosol. nitrite Reductase (NADH) (EC 1.7.1.15, 1.7.1.4), encoded by Pseudomonas_E_yamanorum_MAG_01__testmultiplegenomes.RAST.CDS.3273 and Pseudomonas_E_yamanorum_MAG_01__testmultiplegenomes.RAST.CDS.3274 and Pseudomonas_E_yamanorum_MAG_01__testmultiplegenomes.RAST.CDS.3272.
- 5 proton + 3 Nicotinamide adenine dinucleotide phosphate - reduced + Nitrite -> 2 Water + 3 Nicotinamide adenine dinucleotide phosphate + Ammonium in the cytosol. Nitrite reductase (NADP) (EC 1.7.1.4), encoded by Pseudomonas_E_yamanorum_MAG_01__testmultiplegenomes.RAST.CDS.3273 or Pseudomonas_E_yamanorum_MAG_01__testmultiplegenomes.RAST.CDS.3272.
- 2 proton [cytosol] + Menaquinol 8 [cytosol] + Nitrate [cytosol] -> Water [cytosol] + 2 proton [extracellular space] + Menaquinone 8 [cytosol] + Nitrite [cytosol]. Nitrate reductase (Menaquinol-8), encoded by Pseudomonas_E_yamanorum_MAG_01__testmultiplegenomes.RAST.CDS.3274 or Pseudomonas_E_yamanorum_MAG_01__testmultiplegenomes.RAST.CDS.3272.
- ATP + Diphosphate -> ADP + triphosphate(5-) in the cytosol. polyphosphate kinase, encoded by Pseudomonas_E_yamanorum_MAG_01__testmultiplegenomes.RAST.CDS.1482.
- ATP + hydrogenphosphate <-> ADP + Diphosphate in the cytosol. polyphosphate kinase, encoded by Pseudomonas_E_yamanorum_MAG_01__testmultiplegenomes.RAST.CDS.1482.

Genes: Pseudomonas_E_yamanorum_MAG_01__testmultiplegenomes.RAST.CDS.2310, Pseudomonas_E_yamanorum_MAG_01__testmultiplegenomes.RAST.CDS.2312, Pseudomonas_E_yamanorum_MAG_01__testmultiplegenomes.RAST.CDS.2311, Pseudomonas_E_yamanorum_MAG_01__testmultiplegenomes.RAST.CDS.2817, Pseudomonas_E_yamanorum_MAG_01__testmultiplegenomes.RAST.CDS.316, Pseudomonas_E_yamanorum_MAG_01__testmultiplegenomes.RAST.CDS.317, Pseudomonas_E_yamanorum_MAG_01__testmultiplegenomes.RAST.CDS.1943, Pseudomonas_E_yamanorum_MAG_01__testmultiplegenomes.RAST.CDS.971, Pseudomonas_E_yamanorum_MAG_01__testmultiplegenomes.RAST.CDS.3088, Pseudomonas_E_yamanorum_MAG_01__testmultiplegenomes.RAST.CDS.1195, Pseudomonas_E_yamanorum_MAG_01__testmultiplegenomes.RAST.CDS.112, Pseudomonas_E_yamanorum_MAG_01__testmultiplegenomes.RAST.CDS.1762, Pseudomonas_E_yamanorum_MAG_01__testmultiplegenomes.RAST.CDS.3075, Pseudomonas_E_yamanorum_MAG_01__testmultiplegenomes.RAST.CDS.140, Pseudomonas_E_yamanorum_MAG_01__testmultiplegenomes.RAST.CDS.3274, Pseudomonas_E_yamanorum_MAG_01__testmultiplegenomes.RAST.CDS.3272, Pseudomonas_E_yamanorum_MAG_01__testmultiplegenomes.RAST.CDS.3273, Pseudomonas_E_yamanorum_MAG_01__testmultiplegenomes.RAST.CDS.1482